EMBL GEMs Catabacter hongkongensis HKU16: Central Metabolism
Organism: Catabacter hongkongensis HKU16
5 reactions and 4 genes.
The model file names no subsystems; reactions are grouped by the subsystem or pathway that their identifiers have in BiGG, VMH, KEGG or MetaCyc, so a group may be only a fragment of its pathway.

1. Inositol 2-dehydrogenase, EC 1.1.1.18
   Myo-Inositol + NAD+ -> H+ + NADH + 2-Inosose  (cytosol)
   Genes: WP_046444346.1

2. 3-oxoacid CoA-transferase (Succinyl-CoA: acetoacetate), EC 2.8.3.5
   Acetoacetate + Succinyl-CoA -> Acetoacetyl-CoA + Succinate  (cytosol)
   Genes: WP_046444959.1

3. 3-oxoacid CoA-transferase (Succinyl-CoA: 4-hydroxybutanoate)
   Gamma-hydroxybutyrate + Succinyl-CoA <-> Succinate + 4-Hydroxybutanoyl-CoA  (cytosol)
   Genes: WP_046444959.1

4. Pyruvate,phosphate dikinase., EC 2.7.9.1
   ATP + Phosphate + Pyruvate -> AMP + H+ + Phosphoenolpyruvate + Diphosphate  (cytosol)
   Genes: WP_046444549.1

5. Vinylacetyl-CoA Delta-isomerase, EC 5.3.3.3
   Vinylacetyl-CoA <-> Crotonoyl-CoA  (cytosol)
   Genes: WP_046444960.1

Genes: WP_046444346.1, WP_046444959.1, WP_046444549.1, WP_046444960.1